One subsystem of SRR9221937.asm1 (Gibbons-Lab/2021_microbiome_course_data), a genome-scale metabolic model of an organism or community that the file does not name: 3 reactions and 1 gene.
The model file names no subsystems; reactions are grouped by the subsystem or pathway that their identifiers have in BiGG, VMH, KEGG or MetaCyc, so a group may be only a fragment of its pathway.

1. GDOCBIK
   Adenosyl cobinamide + GTP <=> Adenosyl cobinamide phosphate + GDP + H+  (cytosol)

2. SAMU3
   S-Adenosyl-L-methionine + 7 H+ + Uroporphyrinogen III => S-Adenosyl-L-homocysteine + Precorrin-1  (cytosol)
   Genes: k141_77_32

3. ALMPC
   S-Adenosyl-L-methionine + Precorrin-1 => S-Adenosyl-L-homocysteine + Dihydrosirohydrochlorin + 8 H+  (cytosol)
   Genes: k141_77_32

Subsystem: Vitamin B12 and protoheme metabolism